Pyrimidine metabolism in Halothiobacillus neapolitanus (strain ATCC 23641 / c2)
Subsystem of Path2Models BMID000000140826, a genome-scale metabolic model of Halothiobacillus neapolitanus (strain ATCC 23641 / c2). It holds 60 reactions and 65 genes.
The model assigns no subsystems; reactions are grouped by the KEGG pathway of their KEGG reaction, so a group may be only a fragment of its pathway. Arrows are two-way because the pipeline did not curate directions.

- UDP + ADP ⇌ ATP + UMP(2-) in the intracellular. ATP:UMP phosphotransferase (EC 2.7.4.14, 2.7.4.22, 2.7.4.25, 2.7.4.4), encoded by Hneap_1452 or Hneap_1332 or MetaCyc_GIVV_1376_MONOMER or MetaCyc_GIVV_1497_MONOMER.
- uracil + 5-phosphoribosyl diphosphate ⇌ diphosphate(3-) + UMP(2-) in the intracellular. UMP:diphosphate phospho-alpha-D-ribosyltransferase (EC 2.4.2.9), encoded by Hneap_0843 or Hneap_1354 or MetaCyc_GIVV_872_MONOMER or MetaCyc_GIVV_1398_MONOMER.
- orotate + 5-phosphoribosyl diphosphate ⇌ diphosphate(3-) + orotidine 5'-phosphate(3-) in the intracellular. Orotidine-5'-phosphate:diphosphate phospho-alpha-D-ribosyl-transferase (EC 2.4.2.10), encoded by Hneap_2026 or MetaCyc_GIVV_2073_MONOMER.
- H(+) + orotidine 5'-phosphate(3-) ⇌ CO(2) + UMP(2-) in the intracellular. orotidine-5'-phosphate carboxy-lyase (UMP-forming) (EC 4.1.1.23), encoded by Hneap_1328 or MetaCyc_GIVV_1372_MONOMER.
- H2O + UMP(2-) ⇌ uridine + phosphate in the intracellular. Uridine 5'-monophosphate phosphohydrolase (EC 3.1.3.1, 3.1.3.2, 3.1.3.25, 3.1.3.31, 3.1.3.5, 3.1.4.16), encoded by Hneap_0049 or Hneap_0546.
- H(+) + uridine + GTP ⇌ H(+) + GDP(2-) + UMP(2-) in the intracellular. GTP:uridine 5'-phosphotransferase (EC 2.7.1.48), no gene assigned.
- H(+) + cytidine + GTP ⇌ H(+) + GDP(2-) + CMP in the intracellular. GTP:cytidine 5'-phosphotransferase (EC 2.7.1.-, 2.7.1.48), no gene assigned.
- H(+) + diphosphate(3-) + UMP(2-) ⇌ UTP (3-) + H2O in the intracellular. Uridine triphosphate pyrophosphohydrolase (EC 3.1.3.31, 3.1.4.1, 3.6.1.19, 3.6.1.23, 3.6.1.8, 3.6.1.9), encoded by Hneap_2321.
- diphosphate(3-) + A 3'-phosphopolynucleotide ⇌ UTP (3-) + A 3'-phosphopolynucleotide in the intracellular. UTP:RNA uridylyltransferase (EC 2.7.7.48, 2.7.7.52, 2.7.7.6), encoded by Hneap_0034 or Hneap_0316 or Hneap_0317 or Hneap_0347.
- UDP + A 3'-phosphopolynucleotide ⇌ A 3'-phosphopolynucleotide + phosphate in the intracellular. polyribonucleotide:phosphate uridylyltransferase (EC 2.7.7.8), encoded by Hneap_1463.
- A 3'-phosphopolynucleotide + CTP(3-) ⇌ diphosphate(3-) + A 3'-phosphopolynucleotide in the intracellular. CTP:RNA cytidylyltransferase (DNA-directed) (EC 2.7.7.48, 2.7.7.6), encoded by Hneap_0034 or Hneap_0316 or Hneap_0317 or Hneap_0347.
- CDP + A 3'-phosphopolynucleotide ⇌ A 3'-phosphopolynucleotide + phosphate in the intracellular. polyribonucleotide:phosphate cytidylyltransferase (EC 2.7.7.8), encoded by Hneap_1463.
- diphosphate(3-) + DNA ⇌ dCTP(3-) + DNA in the intracellular. Deoxycytidine triphosphate:DNA deoxynucleotidyltransferase (DNA-directed) (EC 2.7.7.7), encoded by Hneap_0002 or Hneap_0583 or Hneap_0769 or Hneap_1378 or Hneap_1410 or Hneap_1688 or Hneap_1742 or Hneap_1827 or Hneap_1917.
- H(+) + ATP + dCDP ⇌ dCTP(3-) + ADP in the intracellular. ATP:dCDP phosphotransferase (EC 2.7.4.6), encoded by Hneap_2190 or MetaCyc_GIVV_2242_MONOMER.
- H(+) + H2O + dCTP(3-) ⇌ NH4(+) + dUTP(3-) in the intracellular. dCTP aminohydrolase (EC 3.5.4.13, 3.5.4.14), encoded by Hneap_0990 or MetaCyc_GIVV_1021_MONOMER.
- H2O + dUTP(3-) ⇌ H(+) + diphosphate(3-) + dUMP in the intracellular. dUTP nucleotidohydrolase (EC 3.6.1.19, 3.6.1.23), encoded by Hneap_0178 or Hneap_2321 or MetaCyc_GIVV_180_MONOMER.
- dUDP + ADP ⇌ dUMP + ATP in the intracellular. ATP:dUMP phosphotransferase (EC 2.7.4.14, 2.7.4.22, 2.7.4.25, 2.7.4.4, 2.7.4.9, 2.7.4.-), encoded by Hneap_1918.
- (6R)-5,10-methylenetetrahydrofolate + dUMP ⇌ dTMP + dihydrofolate(2-) in the intracellular. 5,10-Methylenetetrahydrofolate:dUMP C-methyltransferase (EC 2.1.1.45), encoded by Hneap_0901 or MetaCyc_GIVV_930_MONOMER.
- dTDP + ADP ⇌ dTMP + ATP in the intracellular. ATP:dTMP phosphotransferase (EC 2.7.4.12, 2.7.4.9), encoded by Hneap_1918 or MetaCyc_GIVV_1964_MONOMER.
- H2O + dTMP ⇌ thymidine + phosphate in the intracellular. Thymidylate 5'-phosphohydrolase (EC 3.1.3.35, 3.1.3.5), encoded by Hneap_0049 or Hneap_0546.
- H(+) + dTMP + ADP ⇌ ATP + thymidine in the intracellular. ATP:thymidine 5'-phosphotransferase (EC 2.7.1.21), no gene assigned.
- thymidine + phosphate ⇌ thymine + 2-deoxy-alpha-D-ribose 1-phosphate(2-) in the intracellular. thymidine:phosphate deoxy-alpha-D-ribosyltransferase (EC 2.4.2.2, 2.4.2.4), no gene assigned.
- H(+) + H2O + 5-methylcytosine ⇌ NH4(+) + thymine in the intracellular. 5-Methylcytosine aminohydrolase (EC 3.5.4.1), encoded by Hneap_0844.
- H(+) + H2O + CTP(3-) ⇌ UTP (3-) + NH4(+) in the intracellular. CTP aminohydrolase (EC 3.5.4.13), encoded by Hneap_0990.
- 2 H(+) + CTP(3-) + ADP + phosphate ⇌ UTP (3-) + NH4(+) + ATP in the intracellular. UTP:ammonia ligase (ADP-forming) (EC 6.3.4.2), encoded by Hneap_0662.
- H(+) + H2O + cytosine ⇌ NH4(+) + uracil in the intracellular. Cytosine aminohydrolase (EC 3.5.4.1), encoded by Hneap_0844 or MetaCyc_GIVV_873_MONOMER.
- H(+) + H2O + dCMP(2-) ⇌ NH4(+) + dUMP in the intracellular. dCMP aminohydrolase (EC 3.5.4.12, 3.5.4.14), encoded by MetaCyc_GIVV_635_MONOMER or MetaCyc_GIVV_871_MONOMER.
- H(+) + H2O + cytidine ⇌ NH4(+) + uridine in the intracellular. Cytidine aminohydrolase (EC 3.5.4.5), no gene assigned.
- H(+) + H2O + (Z)-3-aminoacrylate ⇌ NH4(+) + 3-oxopropanoate in the intracellular. R09983 (EC 3.5.1.-), no gene assigned.
- H(+) + 3-oxopropanoate + NADPH ⇌ NADP(+) + 3-hydroxypropanoate in the intracellular. 3-hydroxypropionate:NADP+ oxidoreductase (EC 1.1.1.-, 1.1.1.298), encoded by MetaCyc_GIVV_499_MONOMER.
- H(+) + thioredoxin disulfide + NADPH ⇌ thioredoxin + NADP(+) in the intracellular. NADPH:oxidized-thioredoxin oxidoreductase (EC 1.6.4.5, 1.8.1.9), encoded by Hneap_0046 or MetaCyc_GIVV_46_MONOMER.
- thioredoxin + UDP ⇌ thioredoxin disulfide + H2O + dUDP in the intracellular. 2'-Deoxyuridine 5'-diphosphate:oxidized-thioredoxin 2'-oxidoreductase (EC 1.17.4.1), encoded by Hneap_1009 or Hneap_1010 or MetaCyc_GIVV_1044_MONOMER or MetaCyc_GIVV_1045_MONOMER.
- H(+) + ATP + dUDP ⇌ dUTP(3-) + ADP in the intracellular. ATP:dUDP phosphotransferase (EC 2.7.4.6), encoded by Hneap_2190 or MetaCyc_GIVV_2242_MONOMER.
- thioredoxin + CDP ⇌ thioredoxin disulfide + H2O + dCDP in the intracellular. 2'-Deoxycytidine diphosphate:oxidized-thioredoxin 2'-oxidoreductase (EC 1.17.4.1), encoded by Hneap_1009 or Hneap_1010.
- dCDP + ADP ⇌ dCMP(2-) + ATP in the intracellular. ATP:dCMP phosphotransferase (EC 2.7.4.14, 2.7.4.25, 2.7.4.-), encoded by Hneap_1332 or MetaCyc_GIVV_1376_MONOMER.
- H2O + dCMP(2-) ⇌ 2'-deoxycytidine + phosphate in the intracellular. 2'-Deoxycytidine 5'-monophosphate phosphohydrolase (EC 3.1.3.-, 3.1.3.5), encoded by Hneap_0049 or Hneap_0546.
- H2O + dCDP ⇌ H(+) + dCMP(2-) + phosphate in the intracellular. dCDP nucleotidohydrolase (EC 3.6.1.12, 3.6.1.15, 3.6.1.19, 3.6.1.6, 3.6.1.9), encoded by Hneap_1332.
- uridine + phosphate ⇌ uracil + alpha-D-ribose 1-phosphate(2-) in the intracellular. Uridine:phosphate alpha-D-ribosyltransferase (EC 2.4.2.2, 2.4.2.3), no gene assigned.
- H(+) + (Z)-3-ureidoacrylate peracid + flavin mononucleotide ⇌ uracil + FMNH2 + dioxygen in the intracellular. uracil,FMNH2:oxygen oxidoreductase (uracil hydroxylating, ring-opening) (EC 1.14.99.46), no gene assigned.
- H(+) + ADP + UMP(2-) ⇌ uridine + ATP in the intracellular. ATP:uridine 5'-phosphotransferase (EC 2.7.1.48), no gene assigned.
- H(+) + UDP + ATP ⇌ UTP (3-) + ADP in the intracellular. ATP:UDP phosphotransferase (EC 2.7.4.6), encoded by Hneap_2190.
- 2 H(+) + CTP(3-) + ADP + L-glutamate + phosphate ⇌ UTP (3-) + H2O + ATP + L-glutamine zwitterion in the intracellular. UTP:L-glutamine amido-ligase (ADP-forming) (EC 6.3.4.2), encoded by Hneap_0662 or MetaCyc_GIVV_686_MONOMER.
- H2O + 2 ATP + L-glutamine zwitterion + bicarbonate ⇌ 2 H(+) + carbamoyl phosphate(2-) + 2 ADP + L-glutamate + phosphate in the intracellular. hydrogen-carbonate:L-glutamine amido-ligase (ADP-forming, carbamate-phosphorylating) (EC 6.3.5.5), encoded by Hneap_1562 or Hneap_1563 or MetaCyc_GIVV_1608_MONOMER or MetaCyc_GIVV_1609_MONOMER.
- H(+) + N-carbamoyl-L-aspartate(2-) + phosphate ⇌ carbamoyl phosphate(2-) + L-aspartate(1-) in the intracellular. carbamoyl-phosphate:L-aspartate carbamoyltransferase (EC 2.1.3.2), encoded by Hneap_1353 or MetaCyc_GIVV_1397_MONOMER.
- H(+) + H(+) + UDP + phosphate ⇌ UTP (3-) + H2O in the intracellular. UTP phosphohydrolase (EC 3.1.3.31, 3.1.3.8, 3.6.1.15, 3.6.1.28, 3.6.1.3, 3.6.1.39, 3.6.1.5, 3.6.1.6, 3.6.1.9, 3.6.3.44, 3.6.4.1, 3.6.4.12, 3.6.4.13, 3.6.4.2, 3.6.4.8, 3.6.4.9), no gene assigned.
- diphosphate(3-) + DNA ⇌ dTTP(3-) + DNA in the intracellular. deoxythymidine triphosphate:DNA deoxynucleotidyltransferase (DNA-directed) (EC 2.7.7.7), encoded by Hneap_0002 or Hneap_0583 or Hneap_0769 or Hneap_1378 or Hneap_1410 or Hneap_1688 or Hneap_1742 or Hneap_1827 or Hneap_1917.
- H(+) + dTDP + ATP ⇌ dTTP(3-) + ADP in the intracellular. ATP:dTDP phosphotransferase (EC 2.7.4.6), encoded by Hneap_2190 or MetaCyc_GIVV_2242_MONOMER.
- UDP + H2O ⇌ H(+) + UMP(2-) + phosphate in the intracellular. UDP phosphohydrolase (EC 3.1.3.31, 3.6.1.15, 3.6.1.22, 3.6.1.42, 3.6.1.5, 3.6.1.6, 3.6.1.9, 3.6.4.9), no gene assigned.
- orotate + succinate(2-) ⇌ (S)-dihydroorotate + fumarate(2-) in the intracellular. (S)-dihydroorotate:fumarate oxidoreductase (EC 1.3.98.1), encoded by Hneap_1048 or MetaCyc_GIVV_1083_MONOMER.
- H2O + (S)-dihydroorotate ⇌ H(+) + N-carbamoyl-L-aspartate(2-) in the intracellular. (S)-dihydroorotate amidohydrolase (EC 3.5.2.3), encoded by Hneap_1147 or Hneap_1352 or MetaCyc_GIVV_1396_MONOMER or MetaCyc_GIVV_1187_MONOMER.
- orotate + a quinol ⇌ a quinone + (S)-dihydroorotate in the intracellular. (S)-dihydroorotate:quinone oxidoreductase (EC 1.3.5.2), encoded by Hneap_1048.
- H(+) + NADH(2-) + orotate ⇌ (S)-dihydroorotate + NAD(+) in the intracellular. (S)-dihydroorotate:NAD+ oxidoreductase (EC 1.3.1.14, 1.3.3.2, 1.3.99.11), encoded by Hneap_1048 or MetaCyc_GIVV_1083_MONOMER.
- H2O + (Z)-3-ureidoacrylate + NAD(+) ⇌ NADH(2-) + (Z)-3-ureidoacrylate peracid in the intracellular. R09981, no gene assigned.
- H2O + (Z)-3-ureidoacrylate peracid ⇌ H(+) + (Z)-3-aminoperacrylic acid + carbamate in the intracellular. (Z)-3-ureidoacrylate-peracid amidohydrolase (EC 3.5.1.-, 3.5.1.110), encoded by MetaCyc_GIVV_877_MONOMER.
- H2O + CMP ⇌ cytidine + phosphate in the intracellular. Cytidine-5'-monophosphate phosphohydrolase (EC 3.1.3.1, 3.1.3.2, 3.1.3.5), encoded by Hneap_0049 or Hneap_0546.
- H(+) + CMP + ADP ⇌ ATP + cytidine in the intracellular. ATP:cytidine 5'-phosphotransferase (EC 2.7.1.-, 2.7.1.48, 2.7.1.76), no gene assigned.
- H(+) + CDP + ATP ⇌ CTP(3-) + ADP in the intracellular. ATP:CDP phosphotransferase (EC 2.7.4.3, 2.7.4.6), encoded by Hneap_2190 or MetaCyc_GIVV_2242_MONOMER.
- H2O + CTP(3-) ⇌ H(+) + CDP + phosphate in the intracellular. CTP phosphohydrolase (EC 3.1.3.2, 3.1.3.8, 3.1.4.16, 3.1.4.37, 3.6.1.15, 3.6.1.28, 3.6.1.3, 3.6.1.5, 3.6.1.6, 3.6.1.9, 3.6.3.44, 3.6.4.1, 3.6.4.12, 3.6.4.13, 3.6.4.2, 3.6.4.8, 3.6.4.9), no gene assigned.
- CDP + ADP ⇌ ATP + CMP in the intracellular. ATP:CMP phosphotransferase (EC 2.7.4.14, 2.7.4.25, 2.7.4.3), encoded by Hneap_1332 or MetaCyc_GIVV_1376_MONOMER.
- H2O + CDP ⇌ H(+) + CMP + phosphate in the intracellular. CDP phosphohydrolase (EC 3.1.3.2, 3.1.3.31, 3.1.4.16, 3.1.4.37, 3.6.1.15, 3.6.1.5, 3.6.1.6, 3.6.1.9, 3.6.4.9), no gene assigned.

Genes: Hneap_1009, Hneap_1010, MetaCyc_GIVV_1044_MONOMER, MetaCyc_GIVV_1045_MONOMER, Hneap_1452, Hneap_1332, MetaCyc_GIVV_1376_MONOMER, MetaCyc_GIVV_1497_MONOMER, Hneap_1562, Hneap_1563, MetaCyc_GIVV_1608_MONOMER, MetaCyc_GIVV_1609_MONOMER, Hneap_1353, MetaCyc_GIVV_1397_MONOMER, Hneap_1147, Hneap_1352, MetaCyc_GIVV_1396_MONOMER, MetaCyc_GIVV_1187_MONOMER, Hneap_1048, MetaCyc_GIVV_1083_MONOMER, Hneap_2026, MetaCyc_GIVV_2073_MONOMER, Hneap_1463, Hneap_0034, Hneap_0316, Hneap_0317, Hneap_0347, Hneap_2190, Hneap_0990, Hneap_0662, MetaCyc_GIVV_686_MONOMER, Hneap_0843, Hneap_1354, MetaCyc_GIVV_872_MONOMER, MetaCyc_GIVV_1398_MONOMER, Hneap_0049, Hneap_0546, MetaCyc_GIVV_2242_MONOMER, Hneap_0844, MetaCyc_GIVV_873_MONOMER, Hneap_0046, MetaCyc_GIVV_46_MONOMER, MetaCyc_GIVV_1021_MONOMER, Hneap_0002, Hneap_0583, Hneap_0769, Hneap_1378, Hneap_1410, Hneap_1688, Hneap_1742, Hneap_1827, Hneap_1917, Hneap_0178, Hneap_2321, MetaCyc_GIVV_180_MONOMER, Hneap_1918, Hneap_0901, MetaCyc_GIVV_930_MONOMER, MetaCyc_GIVV_1964_MONOMER, Hneap_1328, MetaCyc_GIVV_1372_MONOMER, MetaCyc_GIVV_635_MONOMER, MetaCyc_GIVV_871_MONOMER, MetaCyc_GIVV_499_MONOMER, MetaCyc_GIVV_877_MONOMER